Vancomycin resistance - Campylobacter jejuni subsp. jejuni PT14
KEGG pathway cjp01502
Organism: Campylobacter jejuni subsp. jejuni PT14 (Prokaryotes > Bacteria > Campylobacterota > Campylobacter)
Derived from the reference map by orthology, which does not show that the pathway is active here.
Class: Human Diseases > Drug resistance: antimicrobial

[Genes]
  ddl (A911_03870): D-alanyl-alanine synthetase A [K01921; EC 6.3.2.4]
  alr (A911_04375): alanine racemase [K01775; EC 5.1.1.1]
  A911_03855: Mur ligase family protein [K01929; EC 6.3.2.10]
  mraY (A911_02110): phospho-N-acetylmuramoyl-pentapeptide-transferase [K01000; EC 2.7.8.13]
  murG (A911_05020): undecaprenyldiphospho-muramoylpentapeptide beta-N-acetylglucosaminyltransferase [K02563; EC 2.4.1.227]
